One subsystem of Carica_papaya_SEED_model (dengxiao01/model_contorl), a genome-scale metabolic model of Carica papaya: 3 reactions and 2 genes.
The model file names no subsystems; reactions are grouped by the subsystem or pathway that their identifiers have in BiGG, VMH, KEGG or MetaCyc, so a group may be only a fragment of its pathway.

reaction | equation | compartment | EC | gene rule | PMID
tetrahydropteroyltriglutamate methyltransferase | Homocysteine + 5-Methyltetrahydropteroyltri-L-glutamate ⇌ L-Methionine + H4PteGlu3 | cytosol_0 | 2.1.1.14 | evm.model.supercontig_161.10 or evm.model.supercontig_103.99 | -
tetrahydropteroyltriglutamate methyltransferase d0 | Homocysteine + 5-Methyltetrahydropteroyltri-L-glutamate ⇌ L-Methionine + H4PteGlu3 | stroma_0 | 2.1.1.14 | evm.model.supercontig_161.10 or evm.model.supercontig_103.99 | -
tetrahydropteroyltriglutamate methyltransferase x0 | Homocysteine + 5-Methyltetrahydropteroyltri-L-glutamate ⇌ L-Methionine + H4PteGlu3 | peroxisome_0 | 2.1.1.14 | evm.model.supercontig_161.10 or evm.model.supercontig_103.99 | -

Genes: evm.model.supercontig_161.10, evm.model.supercontig_103.99

Subsystem: L-methionine biosynthesis I